ammonia assimilation cycle III in an organism or community that the file does not name
Subsystem of MAGs_co_8030 (ParkinsonLab/ChickenGIT_modeling), a genome-scale metabolic model of an organism or community that the file does not name. It holds 5 reactions and 2 genes.

1. D-Glutamine amidohydrolase (rxn01153_c0), EC 3.5.1.38, 3.5.1.2
   H2O + D-Glutamine → NH3 + D-Glutamate  (cytosol)
   Genes: MAGs_co_8030_fna118_2746_2105

2. glutamine synthetase, putative (rxn31278_c0), EC 6.3.1.2
   NH3 + ATP + Undecaprenyl-diphospho-N-acetylmuramoyl-(N-acetylglucosamine)-L-alanyl-D-glutamyl-L-lysyl-D-alanyl-D-alanine → H+ + ADP + Phosphate + Undecaprenyl-diphospho-N-acetylmuramoyl-(N-acetylglucosamine)-L-alanyl-D-glutaminyl-L-lysyl-D-alanyl-D-alanine  (cytosol)
   Genes: MAGs_co_8030_fna88_5474_4161

3. glutamine synthetase, putative (rxn31279_c0), EC 6.3.1.2
   NH3 + ATP + Undecaprenyl-diphospho-N-acetylmuramoyl--N-acetylglucosamine-L-ala-D-glu-meso-2-6-diaminopimeloyl-D-ala-D-ala → H+ + ADP + Phosphate + Undecaprenyl-diphospho-N-acetylmuramoyl-(N-acetylglucosamine)-L-alanyl-D-glutaminyl-meso-2,6-diaminopimeloyl-D-alanyl-D-alanine  (cytosol)
   Genes: MAGs_co_8030_fna88_5474_4161

4. L-Glutamate:ammonia ligase (ADP-forming) (rxn00187_c0), EC 6.3.1.2
   NH3 + ATP + L-Glutamate → H+ + ADP + Phosphate + L-Glutamine  (cytosol)
   Genes: MAGs_co_8030_fna88_5474_4161

5. L-Glutamine amidohydrolase (rxn00189_c0), EC 3.5.1.38, 3.5.1.2
   H2O + L-Glutamine → NH3 + L-Glutamate  (cytosol)
   Genes: MAGs_co_8030_fna118_2746_2105

Genes: MAGs_co_8030_fna88_5474_4161, MAGs_co_8030_fna118_2746_2105